Path2Models BMID000000142355: Fatty acid degradation
Organism: Faecalibacterium prausnitzii SL3/3
5 reactions and 5 genes.
The model assigns no subsystems; reactions are grouped by the KEGG pathway of their KEGG reaction, so a group may be only a fragment of its pathway. Arrows are two-way because the pipeline did not curate directions.

1. butanoyl-CoA:acetyl-CoA C-butanoyltransferase, EC 2.3.1.155, 2.3.1.16, 2.3.1.9
   CoA + 3-oxohexanoyl-CoA ⇌ acetyl-CoA(4-) + butanoyl-CoA  (intracellular)
   Genes: FPR_29580

2. Acetyl-CoA:acetyl-CoA C-acetyltransferase, EC 2.3.1.16, 2.3.1.9
   CoA + acetoacetyl-CoA(4-) ⇌ 2 acetyl-CoA(4-)  (intracellular)
   Genes: FPR_29580

3. Palmitate:CoA ligase (AMP-forming), EC 6.2.1.12, 6.2.1.3
   diphosphate(3-) + AMP + palmitoyl-CoA ⇌ palmitate + CoA + ATP  (intracellular)
   Genes: FPR_02970 or FPR_12530

4. (S)-3-Hydroxybutanoyl-CoA:NAD+ oxidoreductase, EC 1.1.1.157, 1.1.1.211, 1.1.1.35
   H(+) + NADH(2-) + acetoacetyl-CoA(4-) ⇌ (S)-3-hydroxybutanoyl-CoA(4-) + NAD(+)  (intracellular)
   Genes: FPR_29600

5. (S)-3-Hydroxybutanoyl-CoA hydro-lyase, EC 4.2.1.-, 4.2.1.116, 4.2.1.17, 4.2.1.55
   H2O + crotonoyl-CoA(4-) ⇌ (S)-3-hydroxybutanoyl-CoA(4-)  (intracellular)
   Genes: FPR_29590